Glycine, serine and threonine metabolism in an organism or community that the file does not name
Subsystem of SRR9219816.asm1 (Gibbons-Lab/2021_microbiome_course_data), a genome-scale metabolic model of an organism or community that the file does not name. It holds 7 reactions and 9 genes.
The model file names no subsystems; reactions are grouped by the subsystem or pathway that their identifiers have in BiGG, VMH, KEGG or MetaCyc, so a group may be only a fragment of its pathway.

1. CHOLD3
   Choline + Nicotinamide adenine dinucleotide phosphate => Betaine aldehyde + H+ + Nicotinamide adenine dinucleotide phosphate - reduced  (cytosol)
   Genes: k141_15_92

2. Betaine-aldehyde dehydrogenase, EC 1.2.1.8
   Betaine aldehyde + H2O + Nicotinamide adenine dinucleotide => Glycine betaine + 2 H+ + Nicotinamide adenine dinucleotide - reduced  (cytosol)
   Genes: k141_0_19

3. L-cysteine, EC 4.2.1.22, 4.4.1.1
   Hydrogen sulfide + L-Serine <=> L-Cysteine + H2O  (cytosol)
   Genes: k141_45_4

4. Glycine-cleavage complex, EC 1.4.4.2
   Glycine + H+ + Lipoylprotein S2X => S Aminomethyldihydrolipoylprotein CH6NS2X + CO2  (cytosol)
   Genes: k141_16_202 or k141_44_50

5. 2-Oxobutanoate dehydrogenase, cytosolic
   2-Oxobutanoate + Coenzyme A + Nicotinamide adenine dinucleotide => CO2 + Nicotinamide adenine dinucleotide - reduced + Propanoyl-CoA  (cytosol)
   Genes: (k141_44_47 and k141_44_48 and k141_44_49) or (k141_44_47 and k141_44_48 and k141_44_49 and k141_44_50)

6. Serine racemase, EC 5.1.1.10, 5.1.1.18
   L-Serine <=> D-Serine  (cytosol)
   Genes: k141_15_129

7. ALAS
   Glycine + H+ + Succinyl-CoA <=> 5-Amino-4-oxopentanoate + CO2 + Coenzyme A  (cytosol)

Genes: k141_0_19, k141_15_92, k141_45_4, k141_16_202, k141_44_50, k141_44_47, k141_44_48, k141_44_49, k141_15_129